target_model_Cluster30_nrps (kaist-sbml/gem): Exchange
Organism: an organism or community that the file does not name
205 reactions.

- 1.7e-05 phosphatidylinositol (dipentadecanoyl, n-C15:0) + 0.087643 Trehalose + 0.000349 phosphatidylethanolamine (ditetradecanoyl, n-C14:0) + 0.001282 bis-molybdopterin guanine dinucleotide + 0.166453 UDPgalactose + 0.00416 Triacylglycerol (trihexadecanoyl, n-C16:0) + 0.004126 Sulfate + 0.002387 Heme A + 0.002592 FAD + 0.003536 glycerol teichoic acid (n=25), unlinked, unsubstituted + 0.004952 Calcium + 0.24831 L-Isoleucine + 0.004185 mycothiol (reduced) + 0.000674 Cu2+ + 0.001286 Adenosylcobalamin + 0.000344 phosphatidylinositol (diisohexadecanoyl, iso-C16:0) + 2.4e-05 Co2+ + 0.12059 L-Methionine + 0.009842 Spermine + 0.00097 cardiolipin (ante-isotetraheptadecanoyl, ante-iso-C17:0) + 0.042326 dCTP + 0.06539 L-Tyrosine + 0.042326 dTTP + 75.8105 ATP + 0.00258 Menaquinol 9 + 0.13521 L-Phenylalanine + 0.000658 Mn2+ + 0.000218 phosphatidylethanolamine (dipentadecanoyl, n-C15:0) + 0.000324 Zinc + 0.154187 Glycogen + 0.003066 NAD+ + 0.004952 Chloride + 0.022527 Putrescine + 0.1418 L-Glutamine + 71.6244 H2O + 0.000227 Triacylglycerol (tripentadecanoyl, n-C15:0) + 0.000364 Triacylglycerol (tritetradecanoyl, n-C14:0) + 0.008287 Pyridoxal 5'-phosphate + 0.003536 glycerol teichoic acid (n=25), unlinked, glucose substituted + 0.000314 1,2-diisoheptadecanoyl-sn-glycerol 3-phosphate + 0.60978 L-Alanine + 0.030136 two disacharide linked murein units, tetrapeptide corsslinked tetrapeptide (A2pm->D-ala) (middle of chain) + 0.008349 Biotin + 0.02984 two linked disacharide tetrapeptide murein units (uncrosslinked, middle of chain) + 0.55317 Glycine + 0.016297 dGTP + 6.8e-05 1,2-ditetradecanoyl-sn-glycerol 3-phosphate + 0.18343 L-Asparagine + 8e-05 phosphatidylinositol (dihexadec-9enoyl, n-C16:1) + 2.7e-05 phosphatidylinositol (ditetradecanoyl, n-C14:0) + 0.00031 phosphatidylinositol (dihexadecanoyl, n-C16:0) + 0.003536 glycerol teichoic acid (n=25), unlinked, D-ala substituted + 0.002236 Siroheme + 0.083227 UDP-N-acetyl-D-glucosamine + 0.010787 lipoate (protein bound) + 0.00446 5,10-Methylenetetrahydrofolate + 0.006388 Fe2+ + 0.003062 NADH + 0.18569 potassium + 0.26691 L-Threonine + 0.000307 nickel + 0.012379 Ammonium + 0.000125 phosphatidylinositol (diisoheptadecanoyl, iso-C17:0) + 0.00274 NADPH + 0.005849 [4Fe-4S] iron-sulfur cluster + 0.000149 1,2-diisotetradecanoyl-sn-glycerol 3-phosphate + 0.003306 Protoheme + 0.000451 cardiolipin (isotetraheptadecanoyl, iso-C17:0) + 0.10195 L-Arginine + 0.003472 phosphatidylethanolamine (diante-isoheptadecanoyl, ante-iso-C17:0) + 0.003997 phosphatidylethanolamine (dihexadecanoyl, n-C16:0) + 0.07991 L-Histidine + 0.001238 cardiolipin (isotetrahexadecanoyl, iso-C16:0) + 0.000287 cardiolipin (tetrahexadec-9-enoyl, n-C16:1) + 0.000293 phosphatidylinositol (diante-isopentadecanoyl, ante-iso-C15:0) + 0.011698 [2Fe-2S] iron-sulfur cluster + 0.004614 Triacylglycerol (triisohexadecanoyl, iso-C16:0) + 0.000213 cardiolipin (isotetratetradecanoyl, iso-C14:0) + 0.0708 L-Lysine + 0.000863 1,2-diisohexadecanoyl-sn-glycerol 3-phosphate + 0.005397 Riboflavin + 0.00061 cardiolipin (isotetrapentadecanoyl, iso-C15:0) + 5.9e-05 phosphatidylinositol (diisotetradecanoyl, iso-C14:0) + 0.001068 Triacylglycerol (trihexadec-9-enoyl, n-C16:1) + 0.000425 1,2-diisopentadecanoyl-sn-glycerol 3-phosphate + 0.37332 L-Proline + 0.002427 Heme O + 0.13226 CTP + 0.000796 Triacylglycerol (triisotetradecanoyl, iso-C14:0) + 0.10035 GTP + 0.013699 Spermidine + 0.17554 UTP + 0.000778 1,2-dihexadecanoyl-sn-glycerol 3-phosphate + 0.005085 S-Adenosyl-L-methionine + 0.016297 dATP + 0.003933 Triacylglycerol (triante-isopentadecanoyl, ante-iso-C15:0) + 0.004433 phosphatidylethanolamine (diisohexadecanoyl, iso-C16:0) + 0.000269 phosphatidylinositol (diante-isoheptadecanoyl, ante-iso-C17:0) + 0.002273 Triacylglycerol (triisopentadecanoyl, iso-C15:0) + 0.000676 1,2-diante-isoheptadecanoyl-sn-glycerol 3-phosphate + 0.003778 phosphatidylethanolamine (diante-isopentadecanoyl, ante-iso-C15:0) + 0.001616 phosphatidylethanolamine (diisoheptadecanoyl, iso-C17:0) + 0.13981 L-Leucine + 0.00481 Thiamine diphosphate + 0.0002 1,2-dihexadec-9-enoyl-sn-glycerol 3-phosphate + 0.008253 magnesium + 0.18599 L-Aspartate + 0.001055 cardiolipin (ante-isotetrapentadecanoyl, ante-iso-C15:0) + 0.002184 phosphatidylethanolamine (diisopentadecanoyl, iso-C15:0) + 0.25085 L-Glutamate + 0.019494 1,5-Diaminopentane + 0.00235 molybdopterin guanine dinucleotide + 0.000735 1,2-diante-isopentadecanoyl-sn-glycerol 3-phosphate + 0.21339 L-Serine + 6.1e-05 cardiolipin (tetrapentadecanoyl, n-C15:0) + 0.004431 5-Methyltetrahydrofolate + 0.004309 10-Formyltetrahydrofolate + 0.001116 cardiolipin (tetrahexadecanoyl, n-C16:0) + 0.03275 L-Tryptophan + 0.007428 Fe3+ + 0.001682 Triacylglycerol (triisoheptadecanoyl, iso-C17:0) + 4.2e-05 1,2-dipentadecanoyl-sn-glycerol 3-phosphate + 0.22152 L-Valine + 0.002744 NADP+ + 9.8e-05 cardiolipin (tetratetradecanoyl, n-C14:0) + 0.000169 phosphatidylinositol (diisopentadecanoyl, iso-C15:0) + 0.00266 CoA + 0.003614 Triacylglycerol (triante-isoheptadecanoyl, ante-iso-C17:0) + 0.004581 5,6,7,8-Tetrahydrofolate + 0.002198 Undecaprenyl diphosphate + 0.000764 phosphatidylethanolamine (diisotetradecanoyl, iso-C14:0) + 0.001026 phosphatidylethanolamine (dihexadec-9enoyl, n-C16:1) + 0.08069 L-Cysteine + 7e-06 Molybdate → 75.7 Phosphate + 0.635847 Diphosphate + 75.7 ADP + 76.5855 H+ + 0.24968 UDP in the cytoplasm. S. coelicolor biomass objective function - with 75.7 GAM estimate, no gene assigned.
- p-Cresol + p-Cresol → in the cytoplasm. Sink needed to allow p-Cresol to leave system, no gene assigned.
- 5'-deoxyribose + 5'-deoxyribose → in the cytoplasm. Sink needed to allow 5'-deoxyribose to leave system, no gene assigned.
- S-Adenosyl-4-methylthio-2-oxobutanoate + S-Adenosyl-4-methylthio-2-oxobutanoate → in the cytoplasm. Sink needed to allow S-Adenosyl-4-methylthio-2-oxobutanoate to leave system, no gene assigned.
- Dialuric acid + Dialuric acid → in the cytoplasm. Sink needed to allow dialuric acid to leave system, no gene assigned.
- 1,4-alpha-D-glucan + 1,4-alpha-D-glucan → in the extracellular. 1,4-alpha-D-glucan exchange, no gene assigned.
- 1,5-Diaminopentane + 1,5-Diaminopentane → in the extracellular. 1,5-Diaminopentane exchange, no gene assigned.
- 1-alpha-D-Galactosyl-myo-inositol + 1-alpha-D-Galactosyl-myo-inositol → in the extracellular. 1-alpha-D-Galactosyl-myo-inositol exchange, no gene assigned.
- 2',3'-Cyclic AMP + 2',3'-Cyclic AMP → in the extracellular. 2',3'-Cyclic AMP exchange, no gene assigned.
- 2',3'-Cyclic CMP + 2',3'-Cyclic CMP → in the extracellular. 2',3'-Cyclic CMP exchange, no gene assigned.
- 2',3'-Cyclic GMP + 2',3'-Cyclic GMP → in the extracellular. 2',3'-Cyclic GMP exchange, no gene assigned.
- 2',3'-Cyclic UMP + 2',3'-Cyclic UMP → in the extracellular. 2',3'-Cyclic UMP exchange, no gene assigned.
- meso-2,6-Diaminoheptanedioate + meso-2,6-Diaminoheptanedioate → in the extracellular. meso-2,6-Diaminoheptanedioate exchange, no gene assigned.
- 2-Dehydro-3-deoxy-D-gluconate + 2-Dehydro-3-deoxy-D-gluconate → in the extracellular. 2-Dehydro-3-deoxy-D-gluconate exchange, no gene assigned.
- 3'-AMP + 3'-AMP → in the extracellular. 3'-AMP exchange, no gene assigned.
- 3'-cmp + 3'-cmp → in the extracellular. 3'-cmp exchange, no gene assigned.
- 3'-GMP + 3'-GMP → in the extracellular. 3'-GMP exchange, no gene assigned.
- 3'-UMP + 3'-UMP → in the extracellular. 3'-UMP exchange, no gene assigned.
- 4-Aminobutanoate + 4-Aminobutanoate → in the extracellular. 4-Aminobutanoate exchange, no gene assigned.
- 5-Dehydro-D-gluconate + 5-Dehydro-D-gluconate → in the extracellular. 5-Dehydro-D-gluconate exchange, no gene assigned.
- 5-Methylthio-D-ribose + 5-Methylthio-D-ribose → in the extracellular. 5-Methylthio-D-ribose exchange, no gene assigned.
- D-Arabinitol + D-Arabinitol → in the extracellular. D-arabinitol transport via ABC system, no gene assigned.
- Acetate + Acetate → in the extracellular. Acetate exchange, no gene assigned.
- Acetaldehyde + Acetaldehyde → in the extracellular. Acetaldehyde exchange, no gene assigned.
- N-Acetyl-D-glucosamine + N-Acetyl-D-glucosamine → in the extracellular. N-Acetyl-D-glucosamine exchange, no gene assigned.
- O-Acetyl-L-serine + O-Acetyl-L-serine → in the extracellular. O-Acetyl-L-serine exchange, no gene assigned.
- Adenine + Adenine → in the extracellular. Adenine exchange, no gene assigned.
- Adenosine + Adenosine → in the extracellular. Adenosine exchange, no gene assigned.
- Agmatine + Agmatine → in the extracellular. Agmatine exchange, no gene assigned.
- 2-Oxoglutarate + 2-Oxoglutarate → in the extracellular. 2-Oxoglutarate exchange, no gene assigned.
- D-Alanyl-D-alanine + D-Alanyl-D-alanine → in the extracellular. D-Alanyl-D-alanine exchange, no gene assigned.
- beta-Alanine + beta-Alanine → in the extracellular. beta-Alanine exchange, no gene assigned.
- D-Alanine + D-Alanine → in the extracellular. D-Alanine exchange, no gene assigned.
- L-Alanine + L-Alanine → in the extracellular. L-Alanine exchange, no gene assigned.
- Allantoin + Allantoin → in the extracellular. Allantoin exchange, no gene assigned.
- AMP + AMP → in the extracellular. AMP exchange, no gene assigned.
- L-Arabinose + L-Arabinose → in the extracellular. L-Arabinose exchange, no gene assigned.
- L-Arginine + L-Arginine → in the extracellular. L-Arginine exchange, no gene assigned.
- L-Asparagine + L-Asparagine → in the extracellular. L-Asparagine exchange, no gene assigned.
- arsenite + arsenite → in the extracellular. arsenite exchange, no gene assigned.
- L-Aspartate + L-Aspartate → in the extracellular. L-Aspartate exchange, no gene assigned.
- (R)-3-Hydroxybutanoate + (R)-3-Hydroxybutanoate → in the extracellular. (R)-3-Hydroxybutanoate exchange, no gene assigned.
- Biotin + Biotin → in the extracellular. Biotin exchange, no gene assigned.
- Calcium + Calcium ⇌ in the extracellular. Calcium exchange, no gene assigned.
- Cobinamide + Cobinamide → in the extracellular. Cobinamide exchange, no gene assigned.
- Cob(I)alamin + Cob(I)alamin → in the extracellular. Cob(I)alamin exchange, no gene assigned.
- Cadmium + Cadmium → in the extracellular. Cadmium exchange, no gene assigned.
- calcium-dependent antibiotics 2b + calcium-dependent antibiotics 2b → in the extracellular. calcium-dependent antibiotics 2b exchange, no gene assigned.
- Cellobiose + Cellobiose → in the extracellular. cellobiose exchange, no gene assigned.
- Choline + Choline → in the extracellular. Choline exchange, no gene assigned.
- N,N'-diacetylchitobiose + N,N'-diacetylchitobiose → in the extracellular. chitobiose exchange, no gene assigned.
- Citrate + Citrate → in the extracellular. Citrate exchange, no gene assigned.
- Chloride + Chloride ⇌ in the extracellular. Chloride exchange, no gene assigned.
- CMP + CMP → in the extracellular. CMP exchange, no gene assigned.
- CO2 + CO2 ⇌ in the extracellular. CO2 exchange, no gene assigned.
- Co2+ + Co2+ ⇌ in the extracellular. Co2+ exchange, no gene assigned.
- Coelichelin (unloaded) + Coelichelin (unloaded) → in the extracellular. coelichelin exchange, no gene assigned.
- Cytosine + Cytosine → in the extracellular. Cytosine exchange, no gene assigned.
- Cu+ + Cu+ → in the extracellular. Cu+ exchange, no gene assigned.
- Cu2+ + Cu2+ ⇌ in the extracellular. Cu2+ exchange, no gene assigned.
- L-Cysteine + L-Cysteine → in the extracellular. L-Cysteine exchange, no gene assigned.
- Cytidine + Cytidine → in the extracellular. Cytidine exchange, no gene assigned.
- Deoxyadenosine + Deoxyadenosine → in the extracellular. Deoxyadenosine exchange, no gene assigned.
- dAMP + dAMP → in the extracellular. dAMP exchange, no gene assigned.
- dCMP + dCMP → in the extracellular. dCMP exchange, no gene assigned.
- Deoxycytidine + Deoxycytidine → in the extracellular. Deoxycytidine exchange, no gene assigned.
- Ferrioxamine B (unloaded) + Ferrioxamine B (unloaded) → in the extracellular. desferrioxamine B exchange, no gene assigned.
- Ferrioxamine E (unloaded) + Ferrioxamine E (unloaded) → in the extracellular. desferrioxamine E exchange, no gene assigned.
- dGMP + dGMP → in the extracellular. dGMP exchange, no gene assigned.
- Deoxyguanosine + Deoxyguanosine → in the extracellular. Deoxyguanosine exchange, no gene assigned.
- Dihydroxyacetone + Dihydroxyacetone → in the extracellular. Dihydroxyacetone exchange, no gene assigned.
- dIMP + dIMP → in the extracellular. dIMP exchange, no gene assigned.
- Deoxyinosine + Deoxyinosine → in the extracellular. Deoxyinosine exchange, no gene assigned.
- Deoxyribose + Deoxyribose → in the extracellular. Deoxyribose exchange, no gene assigned.
- dTMP + dTMP → in the extracellular. dTMP exchange, no gene assigned.
- dUMP + dUMP → in the extracellular. dUMP exchange, no gene assigned.
- Deoxyuridine + Deoxyuridine → in the extracellular. Deoxyuridine exchange, no gene assigned.
- Epimelibiose + Epimelibiose → in the extracellular. epimelibiose exchange, no gene assigned.
- Ethanolamine + Ethanolamine → in the extracellular. Ethanolamine exchange, no gene assigned.
- Ethanol + Ethanol → in the extracellular. Ethanol exchange, no gene assigned.
- Formaldehyde + Formaldehyde → in the extracellular. Formaldehyde exchange, no gene assigned.
- Fe2+ + Fe2+ ⇌ in the extracellular. Fe2+ exchange, no gene assigned.
- Fe3+ + Fe3+ ⇌ in the extracellular. Fe3+ exchange, no gene assigned.
- Ferricoelichelin + Ferricoelichelin → in the extracellular. ferricoelichelin exchange, no gene assigned.
- Ferrioxamine B + Ferrioxamine B → in the extracellular. ferrioxamine B exchange, no gene assigned.
- Ferrioxamine E + Ferrioxamine E → in the extracellular. ferrioxamine E exchange, no gene assigned.
- Formate + Formate → in the extracellular. Formate exchange, no gene assigned.
- D-Fructose + D-Fructose → in the extracellular. D-Fructose exchange, no gene assigned.
- Fumarate + Fumarate → in the extracellular. Fumarate exchange, no gene assigned.
- sn-Glycero-3-phosphocholine + sn-Glycero-3-phosphocholine → in the extracellular. sn-Glycero-3-phosphocholine exchange, no gene assigned.
- sn-Glycero-3-phosphoethanolamine + sn-Glycero-3-phosphoethanolamine → in the extracellular. sn-Glycero-3-phosphoethanolamine exchange, no gene assigned.
- Glycerophosphoglycerol + Glycerophosphoglycerol → in the extracellular. Glycerophosphoglycerol exchange, no gene assigned.
- sn-Glycero-3-phospho-1-inositol + sn-Glycero-3-phospho-1-inositol → in the extracellular. sn-Glycero-3-phospho-1-inositol exchange, no gene assigned.
- Glycerophosphoserine + Glycerophosphoserine → in the extracellular. Glycerophosphoserine exchange, no gene assigned.
- gamma-actinorhodin + gamma-actinorhodin → in the extracellular. gamma-actinorhodin exchange, no gene assigned.
- D-Galactose + D-Galactose → in the extracellular. D-Galactose exchange, no gene assigned.
- D-Galactonate + D-Galactonate → in the extracellular. D-Galactonate exchange, no gene assigned.
- Galactosylglycerol + Galactosylglycerol → in the extracellular. galactosylglycerol exchange, no gene assigned.
- D-Glucose + D-Glucose ⇌ in the extracellular. D-Glucose exchange, no gene assigned.
- D-Gluconate + D-Gluconate → in the extracellular. D-Gluconate exchange, no gene assigned.
- D-Glucarate + D-Glucarate → in the extracellular. D-Glucarate exchange, no gene assigned.
- L-Glutamine + L-Glutamine → in the extracellular. L-Glutamine exchange, no gene assigned.
- L-Glutamate + L-Glutamate → in the extracellular. L-Glutamate exchange, no gene assigned.
- Glycine + Glycine → in the extracellular. Glycine exchange, no gene assigned.
- D-Glyceraldehyde + D-Glyceraldehyde → in the extracellular. D-Glyceraldehyde exchange, no gene assigned.
- Glycine betaine + Glycine betaine → in the extracellular. Glycine betaine exchange, no gene assigned.
- Glycerol + Glycerol → in the extracellular. Glycerol exchange, no gene assigned.
- Glycerol 3-phosphate + Glycerol 3-phosphate → in the extracellular. Glycerol 3-phosphate exchange, no gene assigned.
- Glycolate + Glycolate → in the extracellular. Glycolate exchange, no gene assigned.
- (R)-Glycerate + (R)-Glycerate → in the extracellular. (R)-Glycerate exchange, no gene assigned.
- GMP + GMP → in the extracellular. GMP exchange, no gene assigned.
- Guanosine + Guanosine → in the extracellular. Guanosine exchange, no gene assigned.
- Guanine + Guanine → in the extracellular. Guanine exchange, no gene assigned.
- H+ + H+ ⇌ in the extracellular. H+ exchange, no gene assigned.
- H2O + H2O ⇌ in the extracellular. H2O exchange, no gene assigned.
- Hydrogen peroxide + Hydrogen peroxide → in the extracellular. Hydrogen peroxide exchange, no gene assigned.
- Hydrogen sulfide + Hydrogen sulfide → in the extracellular. Hydrogen sulfide exchange, no gene assigned.
- L-Histidine + L-Histidine → in the extracellular. L-Histidine exchange, no gene assigned.
- L-Homoserine + L-Homoserine → in the extracellular. L-Homoserine exchange, no gene assigned.
- L-Idonate + L-Idonate → in the extracellular. L-Idonate exchange, no gene assigned.
- L-Isoleucine + L-Isoleucine → in the extracellular. L-Isoleucine exchange, no gene assigned.
- IMP + IMP → in the extracellular. IMP exchange, no gene assigned.
- Indole + Indole → in the extracellular. Indole exchange, no gene assigned.
- myo-Inositol + myo-Inositol → in the extracellular. myo-Inositol exchange, no gene assigned.
- Inosine + Inosine → in the extracellular. Inosine exchange, no gene assigned.
- potassium + potassium ⇌ in the extracellular. K+ exchange, no gene assigned.
- D-Lactate + D-Lactate → in the extracellular. D-lactate exchange, no gene assigned.
- L-Lactate + L-Lactate → in the extracellular. L-Lactate exchange, no gene assigned.
- L-alanine-D-glutamate + L-alanine-D-glutamate → in the extracellular. L-alanine-D-glutamate exchange, no gene assigned.
- Lactose + Lactose → in the extracellular. Lactose exchange, no gene assigned.
- L-Leucine + L-Leucine → in the extracellular. L-Leucine exchange, no gene assigned.
- Lipoate + Lipoate → in the extracellular. Lipoate exchange, no gene assigned.
- L-Lysine + L-Lysine → in the extracellular. L-Lysine exchange, no gene assigned.
- L-Lyxose + L-Lyxose → in the extracellular. L-Lyxose exchange, no gene assigned.
- L-Malate + L-Malate → in the extracellular. L-Malate exchange, no gene assigned.
- Maltose + Maltose → in the extracellular. Maltose exchange, no gene assigned.
- Maltoheptaose + Maltoheptaose → in the extracellular. Maltoheptaose exchange, no gene assigned.
- Maltohexaose + Maltohexaose → in the extracellular. Maltohexaose exchange, no gene assigned.
- Maltopentaose + Maltopentaose → in the extracellular. Maltopentaose exchange, no gene assigned.
- Maltotriose + Maltotriose → in the extracellular. Maltotriose exchange, no gene assigned.
- Maltotetraose + Maltotetraose → in the extracellular. Maltotetraose exchange, no gene assigned.
- D-Mannose + D-Mannose → in the extracellular. D-Mannose exchange, no gene assigned.
- Melibiose + Melibiose → in the extracellular. Melibiose exchange, no gene assigned.
- Melibiitol + Melibiitol → in the extracellular. melibiitol exchange, no gene assigned.
- Methanol + Methanol → in the extracellular. methanol exchange, no gene assigned.
- L-Methionine + L-Methionine → in the extracellular. L-Methionine exchange, no gene assigned.
- magnesium + magnesium ⇌ in the extracellular. Mg exchange, no gene assigned.
- Mn2+ + Mn2+ ⇌ in the extracellular. Mn2+ exchange, no gene assigned.
- D-Mannitol + D-Mannitol → in the extracellular. D-Mannitol exchange, no gene assigned.
- Molybdate + Molybdate ⇌ in the extracellular. Molybdate exchange, no gene assigned.
- Nitrous oxide + Nitrous oxide → in the extracellular. Nitrous oxide exchange, no gene assigned.
- Sodium + Sodium ⇌ in the extracellular. Sodium exchange, no gene assigned.
- Nicotinate + Nicotinate → in the extracellular. Nicotinate exchange, no gene assigned.
- Ammonium + Ammonium ⇌ in the extracellular. Ammonia exchange, no gene assigned.
- nickel + nickel ⇌ in the extracellular. Ni2+ exchange, no gene assigned.
- NMN + NMN → in the extracellular. NMN exchange, no gene assigned.
- Nitric oxide + Nitric oxide → in the extracellular. Nitric oxide exchange, no gene assigned.
- Nitrite + Nitrite → in the extracellular. Nitrite exchange, no gene assigned.
- Nitrate + Nitrate → in the extracellular. Nitrate exchange, no gene assigned.
- O2 + O2 ⇌ in the extracellular. O2 exchange, no gene assigned.
- Ornithine + Ornithine → in the extracellular. Ornithine exchange, no gene assigned.
- Orotate + Orotate → in the extracellular. Orotate exchange, no gene assigned.
- Phenylacetaldehyde + Phenylacetaldehyde → in the extracellular. Phenylacetaldehyde exchange, no gene assigned.
- L-Phenylalanine + L-Phenylalanine → in the extracellular. L-Phenylalanine exchange, no gene assigned.
- Phosphate + Phosphate ⇌ in the extracellular. Phosphate exchange, no gene assigned.
- (R)-Pantothenate + (R)-Pantothenate → in the extracellular. (R)-Pantothenate exchange, no gene assigned.
- Propionate (n-C3:0) + Propionate (n-C3:0) → in the extracellular. Propionate exchange, no gene assigned.
- L-Proline + L-Proline → in the extracellular. L-Proline exchange, no gene assigned.
- Putrescine + Putrescine → in the extracellular. Putrescine exchange, no gene assigned.
- Pyridoxamine + Pyridoxamine → in the extracellular. Pyridoxamine exchange, no gene assigned.
- Pyridoxal + Pyridoxal → in the extracellular. Pyridoxal exchange, no gene assigned.
- Pyridoxine + Pyridoxine → in the extracellular. Pyridoxine exchange, no gene assigned.
- Pyruvate + Pyruvate → in the extracellular. Pyruvate exchange, no gene assigned.
- Raffinose + Raffinose → in the extracellular. raffinose exchange, no gene assigned.
- D-Ribose + D-Ribose → in the extracellular. D-Ribose exchange, no gene assigned.
- L-Rhamnose + L-Rhamnose → in the extracellular. L-Rhamnose exchange, no gene assigned.
- Salicin + Salicin → in the extracellular. Salicin exchange, no gene assigned.
- D-Sorbitol + D-Sorbitol → in the extracellular. D-Sorbitol exchange, no gene assigned.
- L-Serine + L-Serine → in the extracellular. L-Serine exchange, no gene assigned.
- Shikimate + Shikimate → in the extracellular. Shikimate exchange, no gene assigned.
- Sulfate + Sulfate ⇌ in the extracellular. Sulfate exchange, no gene assigned.
- Spermidine + Spermidine → in the extracellular. Spermidine exchange, no gene assigned.
- Succinate + Succinate → in the extracellular. Succinate exchange, no gene assigned.
- D-tartrate + D-tartrate → in the extracellular. D-tartrate exchange, no gene assigned.
- Taurine + Taurine → in the extracellular. Taurine exchange, no gene assigned.
- Thiamin + Thiamin → in the extracellular. Thiamin exchange, no gene assigned.
- L-Threonine + L-Threonine → in the extracellular. L-Threonine exchange, no gene assigned.
- Thymine + Thymine → in the extracellular. Thymine exchange, no gene assigned.
- Thymidine + Thymidine → in the extracellular. Thymidine exchange, no gene assigned.
- Trehalose + Trehalose → in the extracellular. Trehalose exchange, no gene assigned.
- L-Tryptophan + L-Tryptophan → in the extracellular. L-Tryptophan exchange, no gene assigned.
- tungstate + tungstate ⇌ in the extracellular. tungstate exchange, no gene assigned.
- L-Tyrosine + L-Tyrosine → in the extracellular. L-Tyrosine exchange, no gene assigned.
- UMP + UMP → in the extracellular. UMP exchange, no gene assigned.
- Uracil + Uracil → in the extracellular. Uracil exchange, no gene assigned.
- Urea + Urea → in the extracellular. Urea exchange, no gene assigned.
- Uridine + Uridine → in the extracellular. Uridine exchange, no gene assigned.
- L-Valine + L-Valine → in the extracellular. L-Valine exchange, no gene assigned.
- Vanillate + Vanillate → in the extracellular. Vanillate exchange, no gene assigned.
- Xanthine + Xanthine → in the extracellular. Xanthine exchange, no gene assigned.
- Xanthosine 5'-phosphate + Xanthosine 5'-phosphate → in the extracellular. Xanthosine 5'-phosphate exchange, no gene assigned.
- Xanthosine + Xanthosine → in the extracellular. Xanthosine exchange, no gene assigned.
- D-Xylose + D-Xylose → in the extracellular. D-Xylose exchange, no gene assigned.
- Xylitol + Xylitol → in the extracellular. Xylitol exchange, no gene assigned.
- Zinc + Zinc ⇌ in the extracellular. Zinc exchange, no gene assigned.